Cardiolipin Biosynthesis CL(18:4(6Z,9Z,12Z,15Z)/16:1(9Z)/18:2(9Z,12Z)/16:0) (SMP0659844)

Organism: Rattus norvegicus
Category: Metabolite Pathway / Metabolic
Propagated by homology from SMP0219310

Description
Cardiolipin (CL) is an important component of the inner mitochondrial membrane where it constitutes about 20% of the total lipid composition. It is essential for the optimal function of numerous enzymes that are involved in mitochondrial energy metabolism (Wikipedia). Cardiolipin biosynthesis occurs mainly in the mitochondria, but there also exists an alternative synthesis route for CDP-diacylglycerol that takes place in the endoplasmic reticulum. This second route may supplement this pathway. All membrane-localized enzymes are coloured dark green in the image. First, dihydroxyacetone phosphate (or glycerone phosphate) from glycolysis is used by the cytosolic enzyme glycerol-3-phosphate dehydrogenase [NAD(+)] to synthesize sn-glycerol 3-phosphate. Second, the mitochondrial outer membrane enzyme glycerol-3-phosphate acyltransferase esterifies an acyl-group to the sn-1 position of sn-glycerol 3-phosphate to form 1-acyl-sn-glycerol 3-phosphate (lysophosphatidic acid or LPA). Third, the enzyme 1-acyl-sn-glycerol-3-phosphate acyltransferase converts LPA into phosphatidic acid (PA or 1,2-diacyl-sn-glycerol 3-phosphate) by esterifying an acyl-group to the sn-2 position of the glycerol backbone. PA is then transferred to the inner mitochondrial membrane to continue cardiolipin synthesis. Fourth, magnesium-dependent phosphatidate cytidylyltransferase catalyzes the conversion of PA into CDP-diacylglycerol. Fifth, CDP-diacylglycerol--glycerol-3-phosphate 3-phosphatidyltransferase synthesizes phosphatidylglycerophosphate (PGP). Sixth, phosphatidylglycerophosphatase and protein-tyrosine phosphatase dephosphorylates PGP to form phosphatidylglycerol (PG). Last, cardiolipin synthase catalyzes the synthesis of cardiolipin by transferring a phosphatidyl group from a second CDP-diacylglycerol to PG. It requires a divalent metal cation cofactor.

References
PMID 15057822, PMID 22673903, PMID 15489334, PMID 15632090